One subsystem of Path2Models BMID000000140653, a genome-scale metabolic model of Shigella flexneri 2a str. 301: 10 reactions and 8 genes.
The model assigns no subsystems; reactions are grouped by the KEGG pathway of their KEGG reaction, so a group may be only a fragment of its pathway. Arrows are two-way because the pipeline did not curate directions.

1. (S)-3-Hydroxybutanoyl-CoA hydro-lyase, EC 4.2.1.-, 4.2.1.116, 4.2.1.17, 4.2.1.55
   H2O + crotonoyl-CoA(4-) <-> (S)-3-hydroxybutanoyl-CoA(4-)  (intracellular)
   Genes: fadJ [SF2419] or fadB [SF3922]

2. (S)-3-Hydroxybutanoyl-CoA:NADP+ oxidoreductase, EC 1.1.1.157, 1.1.1.35
   H(+) + acetoacetyl-CoA(4-) + NADPH <-> (S)-3-hydroxybutanoyl-CoA(4-) + NADP(+)  (intracellular)
   Genes: fadJ [SF2419] or fadB [SF3922]

3. Acetyl-CoA:acetyl-CoA C-acetyltransferase, EC 2.3.1.16, 2.3.1.9
   CoA + acetoacetyl-CoA(4-) <-> 2 acetyl-CoA(4-)  (intracellular)
   Genes: yqeF [SF2854]

4. Succinyl-CoA:acetyl-CoA C-acyltransferase, EC 2.3.1.-, 2.3.1.16, 2.3.1.174
   CoA + 3-oxoadipyl-CoA(5-) <-> acetyl-CoA(4-) + succinyl-CoA(5-)  (intracellular)
   Genes: fadI [SF2420] or fadA [SF3921]

5. acetaldehyde:NAD+ oxidoreductase (CoA-acetylating), EC 1.2.1.10
   H(+) + NADH(2-) + acetyl-CoA(4-) <-> CoA + acetaldehyde + NAD(+)  (intracellular)
   Genes: adhE [SF1240]

6. benzene,NADH:oxygene 1,2-oxidoreductase, EC 1.14.12.3
   H(+) + NADH(2-) + benzene + dioxygen <-> cis-1,2-dihydrobenzene-1,2-diol + NAD(+)  (intracellular)
   Genes: hcaC [SF2587]

7. Catechol:oxygen 1,2-oxidoreductase(decyclizing), EC 1.13.11.1
   2 H(+) + cis,cis-muconate <-> catechol + dioxygen  (intracellular)

8. 2,5-Dihydro-5-oxofuran-2-acetate lyase (decyclizing), EC 5.5.1.1
   H(+) + cis,cis-muconate <-> 5-oxo-2,5-dihydro-2-furylacetate  (intracellular)
   Genes: MetaCyc_GD39_219333_MONOMER

9. 5-oxo-2,5-dihydrofuran-2-acetate delta3-delat2-isomerase, EC 5.3.3.4
   5-oxo-2,5-dihydro-2-furylacetate <-> 5-oxo-4,5-dihydro-2-furylacetate  (intracellular)

10. 4-carboxymethylbut-3-en-4-olide enol-lactonohydrolase, EC 3.1.1.24
   H2O + 5-oxo-4,5-dihydro-2-furylacetate <-> H(+) + 3-oxoadipate  (intracellular)

Subsystem: Benzoate degradation